One subsystem of AGORA 1.03 Bacteroides sp. 2_1_33B, a genome-scale metabolic model of Bacteroides sp. 2_1_33B: 10 reactions and 13 genes.

reaction | equation | compartment | EC | gene rule | PMID
arabinose-5-phosphate isomerase | D-ribulose 5-phosphate(2-) <-> D-Arabinose 5-phosphate | cytosol | 5.3.1.13 | 469589.3.peg.1663 | -
glucuronate isomerase (D-glucuronate) | D-glucuronate <-> D-Fructuronate | cytosol | 5.3.1.12 | 469589.3.peg.2208 | -
Mannonate oxidoreductase | D-Mannonate + NAD+ <-> D-Fructuronate + H+ + NADH | cytosol | 1.1.1.57 | 469589.3.peg.949 | -
glucuronate isomerase (D-galacturonate) | D-Galacturonate <-> D-Tagaturonate | cytosol | 5.3.1.12 | 469589.3.peg.2208 | -
D-mannonate hydrolyase | D-Mannonate -> 2-Dehydro-3-deoxy-D-gluconate + H2O | cytosol | 4.2.1.8 | 469589.3.peg.948 | -
2-dehydro-3-deoxygluconokinase | 2-Dehydro-3-deoxy-D-gluconate + ATP -> 2-Dehydro-3-deoxy-D-gluconate 6-phosphate + ADP + H+ | cytosol | 2.7.1.178, 2.7.1.45 | 469589.3.peg.2206 | -
L-ribulose-5-phosphate 3-epimerase | L-Ribulose 5-phosphate <-> L-Xylulose 5-phosphate | cytosol | - | 469589.3.peg.3587 | -
Rhamnulokinase | ATP + L-xylulose <-> ADP + H+ + L-Xylulose 1-phosphate | cytosol | - | 469589.3.peg.165 | -
UDPglucoseNAD+ oxidoreductase | H2O + 2 NAD+ + UDPglucose <-> 3 H+ + 2 NADH + UDP-D-glucuronate | cytosol | - | 469589.3.peg.1129 or 469589.3.peg.1237 or 469589.3.peg.186 or 469589.3.peg.3799 or 469589.3.peg.654 | -
xylose isomerase | aldehydo-D-xylose <-> D-xylulose | cytosol | 5.3.1.5 | 469589.3.peg.736 | -

Subsystem: Pentose and glucuronate interconversions